Starch and sucrose metabolism in Loigolactobacillus backii
Subsystem of Lactobacillus backii strain L101 (Tjmoutinho/Lactobacillus), a genome-scale metabolic model of Loigolactobacillus backii. It holds 5 reactions and 4 genes.
The model file names no subsystems; reactions are grouped by the subsystem or pathway that their identifiers have in BiGG, VMH, KEGG or MetaCyc, so a group may be only a fragment of its pathway.

- H2O + Maltose => 2 D-Glucose in the cytosol. maltose glucohydrolase (EC 3.2.1.20), encoded by 375175__SBML_DOT&SBML_DOT__peg_._1939.
- Phosphate + TRHL <=> D-Glucose + beta-D-Glucose 1-phosphate in the cytosol. alpha,alpha-Trehalose:orthophosphate beta-D-glucosyltransferase (EC 2.4.1.64), encoded by 375175__SBML_DOT&SBML_DOT__peg_._2071 and 375175__SBML_DOT&SBML_DOT__peg_._2071.
- Phosphate + Maltose <=> D-Glucose + beta-D-Glucose 1-phosphate in the cytosol. Maltose:phosphate 1-beta-D-glucosyltransferase (EC 2.4.1.8), encoded by 375175__SBML_DOT&SBML_DOT__peg_._2071 and 375175__SBML_DOT&SBML_DOT__peg_._2071.
- beta-D-Glucose 1-phosphate <=> beta-D-Glucose 6-phosphate in the cytosol. beta-D-Glucose 1-phosphate 1,6-phosphomutase (EC 5.4.2.6), encoded by 375175__SBML_DOT&SBML_DOT__peg_._2073 or 375175__SBML_DOT&SBML_DOT__peg_._2073.
- H+ + Glucose-1-phosphate + 1,3-Bisphospho-D-glycerate <=> 3-Phosphoglycerate + alpha-D-glucose-1,6-biphosphate in the cytosol. 3-phospho-D-glyceroyl-phosphate:alpha-D-glucose-1-phosphate 6-phosphotransferase (EC 2.7.1.106), encoded by 375175__SBML_DOT&SBML_DOT__peg_._759.

Genes: 375175__SBML_DOT&SBML_DOT__peg_._1939, 375175__SBML_DOT&SBML_DOT__peg_._2071, 375175__SBML_DOT&SBML_DOT__peg_._759, 375175__SBML_DOT&SBML_DOT__peg_._2073